One subsystem of Path2Models BMID000000140607, a genome-scale metabolic model of Methanococcus vannielii (strain SB / ATCC 35089 / DSM 1224): 5 reactions and 5 genes.
The model assigns no subsystems; reactions are grouped by the KEGG pathway of their KEGG reaction, so a group may be only a fragment of its pathway. Arrows are two-way because the pipeline did not curate directions.

reaction | equation | compartment | EC | gene rule | PMID
UTP:alpha-D-glucose-1-phosphate uridylyltransferase | H(+) + diphosphate(3-) + UDP-D-glucose(2-) <=> H(+) + UTP (3-) + alpha-D-glucose 1-phosphate(2-) | intracellular | 2.7.7.9 | galU [Mevan_0416] or MetaCyc_GI04_421_MONOMER | -
alpha-D-Glucose 1-phosphate 1,6-phosphomutase | alpha-D-glucose 6-phosphate(2-) <=> alpha-D-glucose 1-phosphate(2-) | intracellular | 5.4.2.10, 5.4.2.2, 5.4.2.5, 5.4.2.6, 5.4.2.8 | MetaCyc_GI04_405_MONOMER | -
UDP-glucose 4-epimerase | UDP-D-glucose(2-) <=> UDP-alpha-D-galactose | intracellular | 5.1.3.2 | MEVAN_RS02130 [Mevan_0415] | -
ATP:alpha-D-glucose 6-phosphotransferase | H(+) + alpha-D-glucose 6-phosphate(2-) + ADP <=> ATP + alpha-D-glucose | intracellular | 2.7.1.1, 2.7.1.2 | pfkC [Mevan_0606] | -
alpha-D-Glucose 6-phosphate phosphohydrolase | H2O + alpha-D-glucose 6-phosphate(2-) <=> phosphate + alpha-D-glucose | intracellular | 3.1.3.9 | pfkC [Mevan_0606] | -

Subsystem: Galactose metabolism